1218108.3 (emmamglass/ProbioticsAndWomensHealth): genome-scale metabolic model of Empedobacter brevis NBRC 14943 = ATCC 43319
File 1218108.3.sbml in the GitHub repository emmamglass/ProbioticsAndWomensHealth.

The model has 1142 reactions, 1235 metabolites and 944 genes. Metabolites by compartment: cytosol 1190, extracellular 45.
The model file names no subsystems; reactions are grouped by the subsystem or pathway that their identifiers have in BiGG, VMH, KEGG or MetaCyc, so a group may be only a fragment of its pathway.

Subsystems (reactions, genes):
- Reactions with no subsystem: 102, 130
- Purine metabolism: 75, 84
- Pyrimidine metabolism: 59, 49
- Exchange and demand reactions: 46, 0
- Transport: 40, 0
- Fatty acid biosynthesis: 36, 37
- Glycine, serine and threonine metabolism: 32, 39
- Arginine and proline metabolism: 27, 33
- Glycolysis / Gluconeogenesis: 27, 37
- Ubiquinone and other terpenoid-quinone biosynthesis: 26, 36
- Cysteine and methionine metabolism: 23, 31
- Porphyrin and chlorophyll metabolism: 22, 31
- Alanine, aspartate and glutamate metabolism: 21, 30
- Metabolism of xenobiotics by cytochrome P450: 20, 5
- Phenylalanine, tyrosine and tryptophan biosynthesis: 19, 22
- Phenylalanine metabolism: 18, 33
- Valine, leucine and isoleucine biosynthesis: 17, 15
- Glycerophospholipid metabolism: 16, 16
- Amino sugar and nucleotide sugar metabolism: 16, 23
- Valine, leucine and isoleucine degradation: 16, 23
- Histidine metabolism: 16, 21
- Pyruvate metabolism: 15, 27
- Nicotinate and nicotinamide metabolism: 15, 19
- Folate biosynthesis: 15, 13
- Pantothenate and CoA biosynthesis: 14, 15
- Lipopolysaccharide biosynthesis: 13, 20
- Pentose phosphate pathway: 13, 14
- Drug metabolism - other enzymes: 13, 12
- One carbon pool by folate: 13, 9
- Fatty acid elongation: 12, 4
- Thiamine metabolism: 11, 19
- Lysine biosynthesis: 11, 15
- Citrate cycle (TCA cycle): 11, 17
- Terpenoid backbone biosynthesis: 11, 9
- Glutathione metabolism: 10, 15
- Riboflavin metabolism: 10, 14
- Vitamin B6 metabolism: 10, 8
- Methane metabolism: 9, 11
- Tryptophan metabolism: 8, 12
- Peptidoglycan biosynthesis: 8, 10
- Glyoxylate and dicarboxylate metabolism: 7, 12
- Fatty Acid Degradation: 7, 17
- Limonene and pinene degradation: 7, 12
- Tyrosine metabolism: 7, 9
- Fructose and mannose metabolism: 7, 9
- Propanoate metabolism: 7, 6
- Glucosinolate biosynthesis: 7, 2
- Streptomycin biosynthesis: 6, 9
- Glycerolipid metabolism: 6, 16
- Biotin metabolism: 6, 7
- Selenocompound metabolism: 6, 25
- Starch and sucrose metabolism: 6, 10
- Benzoate degradation: 6, 13
- Chlorocyclohexane and chlorobenzene degradation: 6, 7
- Galactose metabolism: 6, 5
- Ascorbate and aldarate metabolism: 5, 8
- Naphthalene degradation: 5, 4
- Sulfur metabolism: 5, 6
- Lysine degradation: 5, 4
- Chloroalkane and chloroalkene degradation: 4, 9
- Drug metabolism - cytochrome P450: 4, 5
- Monoterpenoid biosynthesis: 4, 1
- Butanoate metabolism: 4, 3
- Steroid biosynthesis: 4, 2
- D-Glutamine and D-glutamate metabolism: 4, 6
- Primary bile acid biosynthesis: 4, 1
- beta-Alanine metabolism: 3, 7
- Nitrogen metabolism: 3, 7
- Aminobenzoate degradation: 3, 5
- alpha-Linolenic acid metabolism: 3, 2
- Geraniol degradation: 3, 3
- Arachidonic acid metabolism: 3, 2
- Cyanoamino acid metabolism: 3, 3
- Caprolactam degradation: 3, 8
- Synthesis and degradation of ketone bodies: 3, 4
- Inositol phosphate metabolism: 3, 4
- Nitrotoluene degradation: 3, 4
- Pentose and glucuronate interconversions: 2, 6
- Carbon fixation in photosynthetic organisms: 2, 3
- Phenylpropanoid biosynthesis: 2, 3
- Styrene degradation: 2, 3
- Polycyclic aromatic hydrocarbon degradation: 2, 2
- Polyketide sugar unit biosynthesis: 2, 2
- Fluorobenzoate degradation: 2, 4
- Toluene degradation: 2, 4
- Aminoacyl-tRNA biosynthesis: 2, 1
- D-Alanine metabolism: 2, 2
- Taurine and hypotaurine metabolism: 2, 2
- Biosynthesis of type II polyketide products: 2, 1
- capsaicin biosynthesis: 2, 0
- enterobacterial common antigen biosynthesis: 1, 4
- Retinol metabolism: 1, 3
- Phosphonate and phosphinate metabolism: 1, 1
- nylon-6 oligomer degradation: 1, 2
- acetyl-CoA fermentation to butanoate II: 1, 2
- Glycosphingolipid biosynthesis - ganglio series: 1, 3
- Biosynthesis of ansamycins: 1, 2
- Biosynthesis of type II polyketide backbone: 1, 1
- superpathway of seleno-compound metabolism: 1, 3
- superpathway of cytosolic glycolysis (plants), pyruvate dehydrogenase and TCA cycle: 1, 5
- Ethylbenzene degradation: 1, 2
- pyruvate fermentation to acetate and lactate I: 1, 4
- Biosynthesis of unsaturated fatty acids: 1, 12
- Dioxin degradation: 1, 1
- N-Glycan biosynthesis: 1, 4
- Butirosin and neomycin biosynthesis: 1, 2
- Carbon fixation pathways in prokaryotes: 1, 1
- Steroid degradation: 1, 1
- cyanate degradation: 1, 5
- fatty acid beta-oxidation II (peroxisome): 1, 4
- Ether lipid metabolism: 1, 1
- L-lysine degradation VI: 1, 1
- C5-Branched dibasic acid metabolism: 1, 2
- superpathway of (Kdo)2-lipid A biosynthesis: 1, 1
- beta-alanine biosynthesis II: 1, 1
- molybdenum cofactor biosynthesis: 1, 2
- Sphingolipid metabolism: 1, 1
- base-degraded thiamine salvage: 1, 1
- Lipoic acid metabolism: 1, 2
- Kdo transfer to lipid IVA III (Chlamydia): 1, 2
- gallate degradation II: 1, 1
- Penicillin and cephalosporin biosynthesis: 1, 1
- L-lysine biosynthesis I: 1, 0
- L-methionine biosynthesis IV (archaea): 1, 0
- poly(ribitol phosphate) wall teichoic acid biosynthesis I (B. subtilis): 1, 0
- iron reduction and absorption: 1, 0
- rubber biosynthesis: 1, 0
- L-leucine degradation I: 1, 0
- assimilatory sulfate reduction II: 1, 0
- 1,3-propanediol biosynthesis (engineered): 1, 0
- nitrogen fixation II (flavodoxin): 1, 0
- nitrite-dependent anaerobic methane oxidation: 1, 0

Biomass reaction Biomass Reaction: 0.4 Protein biosynthesis + 0.15 RNA transcription + 0.05 DNA replication + 0.05 Lipid + 0.2 Cell Wall polymer + 0.2 Cofactor Pool + 20 H2O + 20 ATP => Biomass + 20 ADP + 20 Phosphate